EMBL GEMs Acholeplasma modicum ATCC 29102: Threonine and Lysine Metabolism
Organism: Acholeplasma modicum ATCC 29102
5 reactions and 2 genes.
The model file names no subsystems; reactions are grouped by the subsystem or pathway that their identifiers have in BiGG, VMH, KEGG or MetaCyc, so a group may be only a fragment of its pathway.

reaction | equation | compartment | EC | gene rule | PMID
L-allo-threonine dehydrogenase | L-Allo-threonine + NADP+ <=> L-2-Amino-3-oxobutanoate + H+ + NADPH | cytosol | 1.1.1.381 | - | -
Lysine decarboxylase | H+ + L-Lysine => 1,5-Diaminopentane + CO2 | cytosol | 4.1.1.18 | WP_035344784.1 | -
Succinyl-diaminopimelate desuccinylase | H2O + N-Succinyl-LL-2,6-diaminoheptanedioate => LL-2,6-Diaminoheptanedioate + Succinate | cytosol | 3.5.1.18 | WP_026391390.1 | -
Succinyldiaminopimelate transaminase | 2-Oxoglutarate + N-Succinyl-LL-2,6-diaminoheptanedioate <=> L-Glutamate + N-Succinyl-2-L-amino-6-oxoheptanedioate | cytosol | 2.6.1.17 | - | -
Tetrahydrodipicolinate succinylase | H2O + Succinyl-CoA + 2,3,4,5-Tetrahydrodipicolinate => CoA + N-Succinyl-2-L-amino-6-oxoheptanedioate | cytosol | 2.3.1.117 | - | -